Valine, leucine and isoleucine biosynthesis in Ruegeria pomeroyi (strain ATCC 700808 / DSM 15171 / DSS-3)
Subsystem of Path2Models BMID000000140623, a genome-scale metabolic model of Ruegeria pomeroyi (strain ATCC 700808 / DSM 15171 / DSS-3). It holds 24 reactions and 25 genes.
The model assigns no subsystems; reactions are grouped by the KEGG pathway of their KEGG reaction, so a group may be only a fragment of its pathway. Arrows are two-way because the pipeline did not curate directions.

1. R03898, EC 4.2.1.35
   H2O + citraconate(2-) ⇌ D-erythro-3-methylmalate(2-)  (intracellular)
   Genes: SPO0215 or SPO0216 or SPO1476 or SPO1477

2. (2R,3S)-3-methylmalate:NAD+ oxidoreductase, EC 1.1.1.85, 1.1.1.n5
   NADH(2-) + CO(2) + 2-oxobutanoate ⇌ D-erythro-3-methylmalate(2-) + NAD(+)  (intracellular)
   Genes: SPO0210

3. L-leucine:NAD+ oxidoreductase (deaminating), EC 1.4.1.9
   H(+) + NADH(2-) + NH4(+) + 4-methyl-2-oxopentanoate ⇌ L-leucine zwitterion + H2O + NAD(+)  (intracellular)
   Genes: SPO0390 or SPO0253 or SPO0388 or SPOA0291

4. L-Leucine:2-oxoglutarate aminotransferase, EC 2.6.1.42, 2.6.1.6, 2.6.1.67
   4-methyl-2-oxopentanoate + L-glutamate ⇌ L-leucine zwitterion + 2-oxoglutarate  (intracellular)
   Genes: SPO0253 or SPO0388 or SPOA0291 or SPO0390

5. L-Valine:2-oxoglutarate aminotransferase, EC 2.6.1.42, 2.6.1.6
   3-methyl-2-oxobutanoate + L-glutamate ⇌ L-valine zwitterion + 2-oxoglutarate  (intracellular)
   Genes: SPO0253 or SPO0388 or SPOA0291 or SPO0390

6. L-Isoleucine:2-oxoglutarate aminotransferase, EC 2.6.1.42, 2.6.1.67
   2-oxoglutarate + L-isoleucine zwitterion ⇌ (S)-3-methyl-2-oxovalerate + L-glutamate  (intracellular)
   Genes: SPO0253 or SPO0388 or SPOA0291 or SPO0390

7. (R)-2,3-Dihydroxy-3-methylpentanoate hydro-lyase, EC 4.2.1.9
   H2O + (S)-3-methyl-2-oxovalerate ⇌ (2R,3R)-2,3-dihydroxy-3-methylpentanoate  (intracellular)
   Genes: SPO2410 or SPO3314 or SPOA0332

8. (R)-2,3-Dihydroxy-3-methylpentanoate:NADP+ oxidoreductase (isomerizing), EC 1.1.1.86
   H(+) + (R)-3-hydroxy-3-methyl-2-oxopentanoate + NADPH ⇌ (2R,3R)-2,3-dihydroxy-3-methylpentanoate + NADP(+)  (intracellular)
   Genes: SPO1366

9. (R)-2,3-Dihydroxy-3-methylbutanoate:NADP+ oxidoreductase (isomerizing), EC 1.1.1.86
   H(+) + 3-hydroxy-3-methyl-2-oxobutanoate + NADPH ⇌ NADP(+) + 2,3-dihydroxy-3-methylbutanoate  (intracellular)
   Genes: SPO1366

10. 2,3-Dihydroxy-3-methylbutanoate hydro-lyase, EC 4.2.1.9
   2,3-dihydroxy-3-methylbutanoate ⇌ H2O + 3-methyl-2-oxobutanoate  (intracellular)
   Genes: SPO2410 or SPO3314 or SPOA0332

11. acetyl-CoA:3-methyl-2-oxobutanoate C-acetyltransferase (thioester-hydrolysing, carboxymethyl-forming), EC 2.3.3.13, 4.1.3.12
   H2O + acetyl-CoA(4-) + 3-methyl-2-oxobutanoate ⇌ H(+) + CoA + (2S)-2-isopropylmalate(2-)  (intracellular)
   Genes: SPO0422 or SPO2130

12. 2-Isopropylmalate hydro-lyase, EC 4.2.1.33
   (2S)-2-isopropylmalate(2-) ⇌ 2-isopropylmaleate(2-) + H2O  (intracellular)
   Genes: SPO0215 or SPO0216 or SPO1476 or SPO1477

13. 3-Isopropylmalate hydro-lyase, EC 4.2.1.33
   (2R,3S)-3-isopropylmalate(2-) ⇌ 2-isopropylmaleate(2-) + H2O  (intracellular)
   Genes: SPO0215 or SPO0216 or SPO1476 or SPO1477

14. L-Valine:NAD+ oxidoreductase(deaminating), EC 1.4.1.23, 1.4.1.9
   H(+) + NADH(2-) + NH4(+) + 3-methyl-2-oxobutanoate ⇌ L-valine zwitterion + H2O + NAD(+)  (intracellular)
   Genes: SPO0390 or SPO0253 or SPO0388 or SPOA0291

15. 3-Isopropylmalate:NAD+ oxidoreductase, EC 1.1.1.85
   H(+) + NADH(2-) + (2S)-2-isopropyl-3-oxosuccinate(2-) ⇌ NAD(+) + (2R,3S)-3-isopropylmalate(2-)  (intracellular)
   Genes: SPO0210

16. L-Isoleucine:NAD+ oxidoreductase(deaminating), EC 1.4.1.9
   H2O + L-isoleucine zwitterion + NAD(+) ⇌ H(+) + NADH(2-) + NH4(+) + (S)-3-methyl-2-oxovalerate  (intracellular)
   Genes: SPO0390 or SPO0253 or SPO0388 or SPOA0291

17. L-threonine ammonia-lyase (2-oxobutanoate-forming), EC 4.3.1.19
   NH4(+) + 2-oxobutanoate ⇌ L-threonine zwitterion  (intracellular)
   Genes: SPO0020 or SPO1142 or SPO3341 or SPOA0435

18. L-Valine:pyruvate aminotransferase, EC 2.6.1.66
   3-methyl-2-oxobutanoate + L-alanine zwitterion ⇌ L-valine zwitterion + pyruvate  (intracellular)
   Genes: SPO0253 or SPO0388 or SPO0390 or SPOA0291

19. pyruvate:2-oxobutanoate acetaldehydetransferase (decarboxylating), EC 2.2.1.6, 4.1.3.18
   H(+) + 2-oxobutanoate + pyruvate ⇌ (S)-2-hydroxy-2-ethyl-3-oxobutanoate + CO(2)  (intracellular)
   Genes: SPO2578 or SPO2579 or SPO2883 or SPO2885 or SPOA0065 or SPOA0418

20. (S)-2-Aceto-2-hydroxybutanoate:NADP+ oxidoreductase (isomerizing), EC 1.1.1.86, 5.4.99.3
   (S)-2-hydroxy-2-ethyl-3-oxobutanoate ⇌ (R)-3-hydroxy-3-methyl-2-oxopentanoate  (intracellular)
   Genes: SPO1366

21. pyruvate:pyruvate acetaldehydetransferase (decarboxylating), EC 2.2.1.6, 4.1.3.18
   H(+) + 2 pyruvate ⇌ CO(2) + 2-acetyllactate  (intracellular)
   Genes: SPO2578 or SPO2579 or SPO2883 or SPO2885 or SPOA0065 or SPOA0418

22. 2-Acetolactate methylmutase, EC 1.1.1.86, 5.4.99.3
   3-hydroxy-3-methyl-2-oxobutanoate ⇌ 2-acetyllactate  (intracellular)
   Genes: SPO1366

23. R01652, EC 1.1.1.85
   H(+) + (2S)-2-isopropyl-3-oxosuccinate(2-) ⇌ CO(2) + 4-methyl-2-oxopentanoate  (intracellular)
   Genes: SPO0210

24. (R)-2-Methylmalate hydro-lyase, EC 4.2.1.35
   H2O + citraconate(2-) ⇌ D-citramalate(2-)  (intracellular)
   Genes: SPO0215 or SPO0216 or SPO1476 or SPO1477